Pyruvate metabolism in Sarcina nov ERR171270
Subsystem of AGORA2 Sarcina nov ERR171270, a genome-scale metabolic model of Sarcina nov ERR171270, version 2.01. It holds 17 reactions and 25 genes.

1. aldehyde dehydrogenase (aminoacetaldehyde, nad[c]), EC 1.2.1.3
   Aminoacetaldehyde + H2O + NAD+ ⇌ Glycine + 2 H+ + NADH  (cytosol)
   Genes: ERR171270.contigs.RAST.CDS.528

2. acetaldehyde dehydrogenase (acetylating), EC 1.2.1.10
   Acetaldehyde + CoA + NAD+ ⇌ Acetyl-CoA + H+ + NADH  (cytosol)
   Genes: ERR171270.contigs.RAST.CDS.1114 or ERR171270.contigs.RAST.CDS.41 or ERR171270.contigs.RAST.CDS.1125

3. Acetyl-CoA:carbon-dioxide ligase (ADP-forming), EC 6.4.1.2
   Acetyl-CoA + Carboxybiotin-carboxyl-carrier protein → Holocarboxylase (biotin covalent bound to Lys residue of apoC) + Malonyl-CoA  (cytosol)
   Genes: ERR171270.contigs.RAST.CDS.1765 and ERR171270.contigs.RAST.CDS.1764

4. Pyruvate-flavodoxin oxidoreductase (EC 1.2.7.-), EC 1.2.7.1
   Acetyl-CoA + CO2 + Reduced ferredoxin ⇌ CoA + Oxidized ferredoxin + H+ + Pyruvate  (cytosol)
   Genes: ERR171270.contigs.RAST.CDS.2652 or ERR171270.contigs.RAST.CDS.1628

5. pyruvate formate lyase, EC 2.3.1.54
   CoA + Pyruvate → Acetyl-CoA + Formate  (cytosol)
   Genes: (ERR171270.contigs.RAST.CDS.1498 or ERR171270.contigs.RAST.CDS.2760 or ERR171270.contigs.RAST.CDS.1124) or (ERR171270.contigs.RAST.CDS.1123 or ERR171270.contigs.RAST.CDS.2759)

6. phosphotransacetylase, EC 2.3.1.8
   Acetyl-CoA + phosphate ⇌ Acetyl phosphate + CoA  (cytosol)
   Genes: ERR171270.contigs.RAST.CDS.1867

7. acetate kinase, EC 2.7.2.1
   Acetate + ATP ⇌ Acetyl phosphate + ADP  (cytosol)
   Genes: ERR171270.contigs.RAST.CDS.1768 or ERR171270.contigs.RAST.CDS.1868

8. acylphosphatase (2), EC 3.6.1.7
   Acetyl phosphate + H2O → Acetate + H+ + phosphate  (cytosol)
   Genes: ERR171270.contigs.RAST.CDS.1410

9. alcohol dehydrogenase (glycerol), EC 1.1.1.1
   D-Glyceraldehyde + H+ + NADH ⇌ Glycerol + NAD+  (cytosol)
   Genes: ERR171270.contigs.RAST.CDS.41

10. alcohol dehydrogenase (butanol), EC 1.1.1.-
   butanol + NAD+ ⇌ Butanal + H+ + NADH  (cytosol)
   Genes: unknown gene and ERR171270.contigs.RAST.CDS.2711

11. L-Lactate dehydrogenase, irreversible
   2 Ferricytochrome c + L-lactate → 2 Ferrocytochrome C + 2 H+ + Pyruvate  (cytosol)
   Genes: ERR171270.contigs.RAST.CDS.1 or ERR171270.contigs.RAST.CDS.2751

12. L-Lactate dehydrogenase (ubiquinone), EC 1.1.2.3
   L-lactate + Ubiquinone-8 → Pyruvate + Ubiquinol-8  (cytosol)
   Genes: ERR171270.contigs.RAST.CDS.2751 or ERR171270.contigs.RAST.CDS.1

13. L-Lactate dehydrogenase (menaquinone), EC 1.1.2.3
   L-lactate + Menaquinone 8 → Menaquinol 8 + Pyruvate  (cytosol)
   Genes: ERR171270.contigs.RAST.CDS.1 or ERR171270.contigs.RAST.CDS.2751

14. Malic Enzyme (NADP), EC 1.1.1.40
   L-malate + NADP+ → CO2 + NADPH + Pyruvate  (cytosol)
   Genes: ERR171270.contigs.RAST.CDS.2364 or ERR171270.contigs.RAST.CDS.124

15. Methylglyoxal Synthase, EC 4.2.3.3
   Dihydroxyacetone phosphate → methylglyoxal + phosphate  (cytosol)
   Genes: ERR171270.contigs.RAST.CDS.3138

16. Lactoylglutathione Lyase, EC 4.4.1.5
   Reduced glutathione + methylglyoxal → (R)-S-lactoylglutathionate(1-)  (cytosol)
   Genes: ERR171270.contigs.RAST.CDS.2197

17. Hydroxyacylglutathione Hydrolase, EC 3.1.2.6
   H2O + (R)-S-lactoylglutathionate(1-) → Reduced glutathione + H+ + D-lactate  (cytosol)
   Genes: ERR171270.contigs.RAST.CDS.1449

Genes: ERR171270.contigs.RAST.CDS.528, ERR171270.contigs.RAST.CDS.1114, ERR171270.contigs.RAST.CDS.41, ERR171270.contigs.RAST.CDS.1125, ERR171270.contigs.RAST.CDS.1765, ERR171270.contigs.RAST.CDS.1764, ERR171270.contigs.RAST.CDS.1768, ERR171270.contigs.RAST.CDS.1868, ERR171270.contigs.RAST.CDS.1410, ERR171270.contigs.RAST.CDS.2711, ERR171270.contigs.RAST.CDS.1449, ERR171270.contigs.RAST.CDS.2197, ERR171270.contigs.RAST.CDS.1, ERR171270.contigs.RAST.CDS.2751, ERR171270.contigs.RAST.CDS.2364, ERR171270.contigs.RAST.CDS.124, ERR171270.contigs.RAST.CDS.3138, ERR171270.contigs.RAST.CDS.1498, ERR171270.contigs.RAST.CDS.2760, ERR171270.contigs.RAST.CDS.1124, ERR171270.contigs.RAST.CDS.1123, ERR171270.contigs.RAST.CDS.2759, ERR171270.contigs.RAST.CDS.2652, ERR171270.contigs.RAST.CDS.1628, ERR171270.contigs.RAST.CDS.1867